AGORA2 Escherichia coli PA35: Fatty acid synthesis
Organism: Escherichia coli PA35
126 reactions and 10 genes.

1. 2-methylpropionyl-ACPmalonyl-[acyl-carrier-protein] C-acyltransferase (decarboxylating), EC 2.3.1.41
   2-methylpropionyl-ACP,isobutyryl-ACP + H+ + Malonyl-[acyl-carrier protein] -> 4-methyl-3-oxo-pentanoyl-ACP + acyl carrier protein + CO2  (cytosol)
   Genes: (BC24_RS17020 or BC24_RS16250) and BC24_RS16270

2. 4-methyl-3-oxo-pentanoyl-ACPNADP+ oxidoreductase, EC 1.1.1.100
   4-methyl-3-oxo-pentanoyl-ACP + H+ + NADPH <-> 4-methyl-3-hydroxy-pentanoyl-ACP + NADP+  (cytosol)
   Genes: BC24_RS17040 or BC24_RS16260

3. 3-methylbutanoyl-ACPmalonyl-[acyl-carrier-protein] C-acyltransferase (decarboxylating), EC 2.3.1.41
   3-methylbutanoyl-ACP,isovaleryl-ACP + H+ + Malonyl-[acyl-carrier protein] -> 5-methyl-3-oxo-hexanoyl-ACP + acyl carrier protein + CO2  (cytosol)
   Genes: BC24_RS16270 and (BC24_RS16250 or BC24_RS17020)

4. 5-methyl-3-oxo-hexanoyl-ACPNADP+ oxidoreductase, EC 1.1.1.100
   5-methyl-3-oxo-hexanoyl-ACP + H+ + NADPH <-> 5-methyl-3-hydroxy-hexanoyl-ACP + NADP+  (cytosol)
   Genes: BC24_RS17040 or BC24_RS16260

5. 5-methyl-3-hydroxy-hexanoyl-ACP hydro-lyase, EC 4.2.1.59
   5-methyl-3-hydroxy-hexanoyl-ACP -> 5-methyl-trans-hex-2-enoyl-ACP + H2O  (cytosol)

6. 5-methyl-trans-hex-2-enoyl-ACPNAD+ oxidoreductase (A-specific), EC 1.3.1.9
   5-methyl-trans-hex-2-enoyl-ACP + H+ + NADH -> 5-methyl-hexanoyl-ACP + NAD+  (cytosol)
   Genes: BC24_RS14955

7. 5-methyl-hexanoyl-ACPmalonyl-[acyl-carrier-protein] C-acyltransferase (decarboxylating), EC 2.3.1.41
   5-methyl-hexanoyl-ACP + H+ + Malonyl-[acyl-carrier protein] -> 7-methyl-3-oxo-octanoyl-ACP + acyl carrier protein + CO2  (cytosol)
   Genes: (BC24_RS17020 or BC24_RS16250) and BC24_RS16270

8. 7-methyl-3-oxo-octanoyl-ACPNADP+ oxidoreductase, EC 1.1.1.100
   7-methyl-3-oxo-octanoyl-ACP + H+ + NADPH <-> 7-methyl-3-hydroxy-octanoyl-ACP + NADP+  (cytosol)
   Genes: BC24_RS17040 or BC24_RS16260

9. 7-methyl-3-hydroxy-octanoyl-ACP hydro-lyase, EC 4.2.1.59
   7-methyl-3-hydroxy-octanoyl-ACP -> 7-methyl-trans-oct-2-enoyl-ACP + H2O  (cytosol)

10. 7-methyl-trans-oct-2-enoyl-ACPNAD+ oxidoreductase (A-specific), EC 1.3.1.9
   7-methyl-trans-oct-2-enoyl-ACP + H+ + NADH -> 7-methyl-octanoyl-ACP + NAD+  (cytosol)
   Genes: BC24_RS14955

11. 7-methyl-octanoyl-ACPmalonyl-[acyl-carrier-protein] C-acyltransferase (decarboxylating), EC 2.3.1.41
   7-methyl-octanoyl-ACP + H+ + Malonyl-[acyl-carrier protein] -> 9-methyl-3-oxo-decanoyl-ACP + acyl carrier protein + CO2  (cytosol)
   Genes: BC24_RS16270 and (BC24_RS17020 or BC24_RS16250)

12. 9-methyl-3-oxo-decanoyl-ACPNADP+ oxidoreductase, EC 1.1.1.100
   9-methyl-3-oxo-decanoyl-ACP + H+ + NADPH <-> 9-methyl-3-hydroxy-decanoyl-ACP + NADP+  (cytosol)
   Genes: BC24_RS16260 or BC24_RS17040

13. 9-methyl-3-hydroxy-decanoyl-ACP hydro-lyase, EC 4.2.1.59
   9-methyl-3-hydroxy-decanoyl-ACP -> 9-methyl-trans-dec-2-enoyl-ACP + H2O  (cytosol)

14. 9-methyl-trans-dec-2-enoyl-ACPNAD+ oxidoreductase (A-specific), EC 1.3.1.9
   9-methyl-trans-dec-2-enoyl-ACP + H+ + NADH -> 9-methyl-decanoyl-ACP + NAD+  (cytosol)
   Genes: BC24_RS14955

15. 9-methyl-decanoyl-ACPmalonyl-[acyl-carrier-protein] C-acyltransferase (decarboxylating), EC 2.3.1.41
   9-methyl-decanoyl-ACP + H+ + Malonyl-[acyl-carrier protein] -> 11-methyl-3-oxo-dodecanoyl-ACP + acyl carrier protein + CO2  (cytosol)
   Genes: (BC24_RS16250 or BC24_RS17020) and BC24_RS16270

16. 11-methyl-3-oxo-dodecanoyl-ACPNADP+ oxidoreductase, EC 1.1.1.100
   11-methyl-3-oxo-dodecanoyl-ACP + H+ + NADPH <-> 11-methyl-3-hydroxy-dodecanoyl-ACP + NADP+  (cytosol)
   Genes: BC24_RS17040 or BC24_RS16260

17. 11-methyl-3-hydroxy-dodecanoyl-ACP hydro-lyase, EC 4.2.1.59
   11-methyl-3-hydroxy-dodecanoyl-ACP -> 11-methyl-trans-dodec-2-enoyl-ACP + H2O  (cytosol)

18. 11-methyl-trans-dodec-2-enoyl-ACPNAD+ oxidoreductase (A-specific), EC 1.3.1.9
   11-methyl-trans-dodec-2-enoyl-ACP + H+ + NADH -> 11-methyl-dodecanoyl-ACP + NAD+  (cytosol)
   Genes: BC24_RS14955

19. 11-methyl-dodecanoyl-ACPmalonyl-[acyl-carrier-protein] C-acyltransferase (decarboxylating), EC 2.3.1.41
   11-methyl-dodecanoyl-ACP + H+ + Malonyl-[acyl-carrier protein] -> 13-methyl-3-oxo-tetra-decanoyl-ACP + acyl carrier protein + CO2  (cytosol)
   Genes: (BC24_RS16250 or BC24_RS17020) and BC24_RS16270

20. 13-methyl-3-oxo-tetra-decanoyl-ACPNADP+ oxidoreductase, EC 1.1.1.100
   13-methyl-3-oxo-tetra-decanoyl-ACP + H+ + NADPH <-> 13-methyl-3-hydroxy-tetra-decanoyl-ACP + NADP+  (cytosol)
   Genes: BC24_RS17040 or BC24_RS16260

21. 13-methyl-3-hydroxy-tetra-decanoyl-ACP hydro-lyase, EC 4.2.1.59
   13-methyl-3-hydroxy-tetra-decanoyl-ACP -> 13-methyl-trans-tetra-dec-2-enoyl-ACP + H2O  (cytosol)

22. 13-methyl-trans-tetra-dec-2-enoyl-ACPNAD+ oxidoreductase (A-specific), EC 1.3.1.9
   13-methyl-trans-tetra-dec-2-enoyl-ACP + H+ + NADH -> 13-methyl-tetra-decanoyl-ACP + NAD+  (cytosol)
   Genes: BC24_RS14955

23. 13-methyl-tetra-decanoyl-ACPmalonyl-[acyl-carrier-protein] C-acyltransferase (decarboxylating), EC 2.3.1.41
   13-methyl-tetra-decanoyl-ACP + H+ + Malonyl-[acyl-carrier protein] -> 15-methyl-3-oxo-hexa-decanoyl-ACP + acyl carrier protein + CO2  (cytosol)
   Genes: BC24_RS16270 and (BC24_RS17020 or BC24_RS16250)

24. 15-methyl-3-oxo-hexa-decanoyl-ACPNADP+ oxidoreductase, EC 1.1.1.100
   15-methyl-3-oxo-hexa-decanoyl-ACP + H+ + NADPH <-> 15-methyl-3-hydroxy-hexa-decanoyl-ACP + NADP+  (cytosol)
   Genes: BC24_RS16260 or BC24_RS17040

25. 15-methyl-3-hydroxy-hexa-decanoyl-ACP hydro-lyase, EC 4.2.1.59
   15-methyl-3-hydroxy-hexa-decanoyl-ACP -> 15-methyl-trans-hexa-dec-2-enoyl-ACP + H2O  (cytosol)

26. 15-methyl-trans-hexa-dec-2-enoyl-ACPNAD+ oxidoreductase (A-specific), EC 1.3.1.9
   15-methyl-trans-hexa-dec-2-enoyl-ACP + H+ + NADH -> 15-methyl-hexa-decanoyl-ACP + NAD+  (cytosol)
   Genes: BC24_RS14955

27. 4-methyl-3-oxo-hexanoyl-ACPmalonyl-[acyl-carrier-protein] C-acyltransferase (decarboxylating), EC 2.3.1.41
   2-methylbutanoyl-ACP,2-methylbutyryl-ACP + H+ + Malonyl-[acyl-carrier protein] -> 4-methyl-3-oxo-hexanoyl-ACP + acyl carrier protein + CO2  (cytosol)
   Genes: BC24_RS16270 and (BC24_RS16250 or BC24_RS17020)

28. 4-methyl-3-oxo-hexanoyl-ACPNADP+ oxidoreductase, EC 1.1.1.100
   4-methyl-3-oxo-hexanoyl-ACP + H+ + NADPH <-> 4-methyl-3-hydroxy-hexanoyl-ACP + NADP+  (cytosol)
   Genes: BC24_RS17040 or BC24_RS16260

29. 4-methyl-3-hydroxy-hexanoyl-ACP hydro-lyase, EC 4.2.1.59
   4-methyl-3-hydroxy-hexanoyl-ACP -> 4-methyl-trans-hex-2-enoyl-ACP + H2O  (cytosol)

30. 4-methyl-trans-hex-2-enoyl-ACPNAD+ oxidoreductase (A-specific), EC 1.3.1.9
   4-methyl-trans-hex-2-enoyl-ACP + H+ + NADH -> 4-methyl-hexanoyl-ACP + NAD+  (cytosol)
   Genes: BC24_RS14955

31. 4-methyl-hexanoyl-ACPmalonyl-[acyl-carrier-protein] C-acyltransferase (decarboxylating), EC 2.3.1.41
   4-methyl-hexanoyl-ACP + H+ + Malonyl-[acyl-carrier protein] -> 6-methyl-3-oxo-octanoyl-ACP + acyl carrier protein + CO2  (cytosol)
   Genes: (BC24_RS16250 or BC24_RS17020) and BC24_RS16270

32. 6-methyl-3-oxo-octanoyl-ACPNADP+ oxidoreductase, EC 1.1.1.100
   6-methyl-3-oxo-octanoyl-ACP + H+ + NADPH <-> 6-methyl-3-hydroxy-octanoyl-ACP + NADP+  (cytosol)
   Genes: BC24_RS17040 or BC24_RS16260

33. 6-methyl-3-hydroxy-octanoyl-ACP hydro-lyase, EC 4.2.1.59
   6-methyl-3-hydroxy-octanoyl-ACP -> 6-methyl-trans-oct-2-enoyl-ACP + H2O  (cytosol)

34. 6-methyl-trans-oct-2-enoyl-ACPNAD+ oxidoreductase (A-specific), EC 1.3.1.9
   6-methyl-trans-oct-2-enoyl-ACP + H+ + NADH -> 6-methyl-octanoyl-ACP + NAD+  (cytosol)
   Genes: BC24_RS14955

35. 6-methyl-octanoyl-ACPmalonyl-[acyl-carrier-protein] C-acyltransferase (decarboxylating), EC 2.3.1.41
   6-methyl-octanoyl-ACP + H+ + Malonyl-[acyl-carrier protein] -> 8-methyl-3-oxo-decanoyl-ACP + acyl carrier protein + CO2  (cytosol)
   Genes: (BC24_RS17020 or BC24_RS16250) and BC24_RS16270

36. 8-methyl-3-oxo-decanoyl-ACPNADP+ oxidoreductase, EC 1.1.1.100
   8-methyl-3-oxo-decanoyl-ACP + H+ + NADPH <-> 8-methyl-3-hydroxy-decanoyl-ACP + NADP+  (cytosol)
   Genes: BC24_RS16260 or BC24_RS17040

37. 8-methyl-3-hydroxy-decanoyl-ACP hydro-lyase, EC 4.2.1.59
   8-methyl-3-hydroxy-decanoyl-ACP -> 8-methyl-trans-dec-2-enoyl-ACP + H2O  (cytosol)

38. 8-methyl-trans-dec-2-enoyl-ACPNAD+ oxidoreductase (A-specific), EC 1.3.1.9
   8-methyl-trans-dec-2-enoyl-ACP + H+ + NADH -> 8-methyl-decanoyl-ACP + NAD+  (cytosol)
   Genes: BC24_RS14955

39. 8-methyl-decanoyl-ACPmalonyl-[acyl-carrier-protein] C-acyltransferase (decarboxylating), EC 2.3.1.41
   8-methyl-decanoyl-ACP + H+ + Malonyl-[acyl-carrier protein] -> 10-methyl-3-oxo-dodecanoyl-ACP + acyl carrier protein + CO2  (cytosol)
   Genes: (BC24_RS16250 or BC24_RS17020) and BC24_RS16270

40. 10-methyl-3-oxo-dodecanoyl-ACPNADP+ oxidoreductase, EC 1.1.1.100
   10-methyl-3-oxo-dodecanoyl-ACP + H+ + NADPH <-> 10-methyl-3-hydroxy-dodecanoyl-ACP + NADP+  (cytosol)
   Genes: BC24_RS17040 or BC24_RS16260

41. 10-methyl-3-hydroxy-dodecanoyl-ACP hydro-lyase, EC 4.2.1.59
   10-methyl-3-hydroxy-dodecanoyl-ACP -> 10-methyl-trans-dodec-2-enoyl-ACP + H2O  (cytosol)

42. 10-methyl-trans-dodec-2-enoyl-ACPNAD+ oxidoreductase (A-specific), EC 1.3.1.9
   10-methyl-trans-dodec-2-enoyl-ACP + H+ + NADH -> 10-methyl-dodecanoyl-ACP + NAD+  (cytosol)
   Genes: BC24_RS14955

43. 10-methyl-dodecanoyl-ACPmalonyl-[acyl-carrier-protein] C-acyltransferase (decarboxylating), EC 2.3.1.41
   10-methyl-dodecanoyl-ACP + H+ + Malonyl-[acyl-carrier protein] -> 12-methyl-3-oxo-tetra-decanoyl-ACP + acyl carrier protein + CO2  (cytosol)
   Genes: (BC24_RS16250 or BC24_RS17020) and BC24_RS16270

44. 12-methyl-3-oxo-tetra-decanoyl-ACPNADP+ oxidoreductase, EC 1.1.1.100
   12-methyl-3-oxo-tetra-decanoyl-ACP + H+ + NADPH <-> 12-methyl-3-hydroxy-tetra-decanoyl-ACP + NADP+  (cytosol)
   Genes: BC24_RS17040 or BC24_RS16260

45. 12-methyl-3-hydroxy-tetra-decanoyl-ACP hydro-lyase, EC 4.2.1.59
   12-methyl-3-hydroxy-tetra-decanoyl-ACP -> 12-methyl-trans-tetra-dec-2-enoyl-ACP + H2O  (cytosol)

46. 12-methyl-trans-tetra-dec-2-enoyl-ACPNAD+ oxidoreductase (A-specific), EC 1.3.1.9
   12-methyl-trans-tetra-dec-2-enoyl-ACP + H+ + NADH -> 12-methyl-tetra-decanoyl-ACP + NAD+  (cytosol)
   Genes: BC24_RS14955

47. 12-methyl-tetra-decanoyl-ACPmalonyl-[acyl-carrier-protein] C-acyltransferase (decarboxylating), EC 2.3.1.41
   12-methyl-tetra-decanoyl-ACP + H+ + Malonyl-[acyl-carrier protein] -> 14-methyl-3-oxo-hexa-decanoyl-ACP + acyl carrier protein + CO2  (cytosol)
   Genes: BC24_RS16270 and (BC24_RS16250 or BC24_RS17020)

48. 14-methyl-3-oxo-hexa-decanoyl-ACPNADP+ oxidoreductase, EC 1.1.1.100
   14-methyl-3-oxo-hexa-decanoyl-ACP + H+ + NADPH <-> 14-methyl-3-hydroxy-hexa-decanoyl-ACP + NADP+  (cytosol)
   Genes: BC24_RS16260 or BC24_RS17040

49. 14-methyl-3-hydroxy-hexa-decanoyl-ACP hydro-lyase, EC 4.2.1.59
   14-methyl-3-hydroxy-hexa-decanoyl-ACP -> 14-methyl-trans-hexa-dec-2-enoyl-ACP + H2O  (cytosol)

50. 14-methyl-trans-hexa-dec-2-enoyl-ACPNAD+ oxidoreductase (A-specific), EC 1.3.1.9
   14-methyl-trans-hexa-dec-2-enoyl-ACP + H+ + NADH -> 14-methyl-hexa-decanoyl-ACP + NAD+  (cytosol)
   Genes: BC24_RS14955

51. 10-methyl-trans-undec-2-enoyl-ACPNAD+ oxidoreductase (A-specific), EC 1.3.1.9
   10-methyl-trans-undec-2-enoyl-ACP + H+ + NADH -> 10-methyl-undecanoyl-ACP + NAD+  (cytosol)
   Genes: BC24_RS14955

52. 10-methyl-undecanoyl-ACPmalonyl-[acyl-carrier-protein] C-acyltransferase (decarboxylating), EC 2.3.1.41
   10-methyl-undecanoyl-ACP + H+ + Malonyl-[acyl-carrier protein] -> 12-methyl-3-oxo-tridecanoyl-ACP + acyl carrier protein + CO2  (cytosol)
   Genes: (BC24_RS17020 or BC24_RS16250) and BC24_RS16270

53. 12-methyl-3-oxo-tridecanoyl-ACPNADP+ oxidoreductase, EC 1.1.1.100
   12-methyl-3-oxo-tridecanoyl-ACP + H+ + NADPH <-> 12-methyl-3-hydroxy-tridecanoyl-ACP + NADP+  (cytosol)
   Genes: BC24_RS17040 or BC24_RS16260

54. 12-methyl-trans-tridec-2-enoyl-ACPNAD+ oxidoreductase (A-specific), EC 1.3.1.9
   12-methyl-trans-tridec-2-enoyl-ACP + H+ + NADH -> 12-methyl-tridecanoyl-ACP + NAD+  (cytosol)
   Genes: BC24_RS14955

55. 12-methyl-tridecanoyl-ACPmalonyl-[acyl-carrier-protein] C-acyltransferase (decarboxylating), EC 2.3.1.41
   12-methyl-tridecanoyl-ACP + H+ + Malonyl-[acyl-carrier protein] -> 14-methyl-3-oxo-pentadecanoyl-ACP + acyl carrier protein + CO2  (cytosol)
   Genes: BC24_RS16270 and (BC24_RS16250 or BC24_RS17020)

56. 14-methyl-3-oxo-pentadecanoyl-ACPNADP+ oxidoreductase, EC 1.1.1.100
   14-methyl-3-oxo-pentadecanoyl-ACP + H+ + NADPH <-> 14-methyl-3-hydroxy-pentadecanoyl-ACP + NADP+  (cytosol)
   Genes: BC24_RS17040 or BC24_RS16260

57. 14-methyl-trans-pentadec-2-enoyl-ACPNAD+ oxidoreductase (A-specific), EC 1.3.1.9
   14-methyl-trans-pentadec-2-enoyl-ACP + H+ + NADH -> 14-methyl-pentadecanoyl-ACP + NAD+  (cytosol)
   Genes: BC24_RS14955

58. 4-methyl-trans-pent-2-enoyl-ACPNAD+ oxidoreductase (A-specific), EC 1.3.1.9
   4-methyl-trans-pent-2-enoyl-ACP + H+ + NADH -> 4-methyl-pentanoyl-ACP + NAD+  (cytosol)
   Genes: BC24_RS14955

59. 4-methyl-pentanoyl-ACPmalonyl-[acyl-carrier-protein] C-acyltransferase (decarboxylating), EC 2.3.1.41
   4-methyl-pentanoyl-ACP + H+ + Malonyl-[acyl-carrier protein] -> 6-methyl-3-oxo-heptanoyl-ACP + acyl carrier protein + CO2  (cytosol)
   Genes: BC24_RS16270 and (BC24_RS16250 or BC24_RS17020)

60. 6-methyl-3-oxo-heptanoyl-ACPNADP+ oxidoreductase, EC 1.1.1.100
   6-methyl-3-oxo-heptanoyl-ACP + H+ + NADPH <-> 6-methyl-3-hydroxy-heptanoyl-ACP + NADP+  (cytosol)
   Genes: BC24_RS16260 or BC24_RS17040

61. 6-methyl-trans-hept-2-enoyl-ACPNAD+ oxidoreductase (A-specific), EC 1.3.1.9
   6-methyl-trans-hept-2-enoyl-ACP + H+ + NADH -> 6-methyl-heptanoyl-ACP + NAD+  (cytosol)
   Genes: BC24_RS14955

62. 6-methyl-heptanoyl-ACPmalonyl-[acyl-carrier-protein] C-acyltransferase (decarboxylating), EC 2.3.1.41
   6-methyl-heptanoyl-ACP + H+ + Malonyl-[acyl-carrier protein] -> 8-methyl-3-oxo-nonanoyl-ACP + acyl carrier protein + CO2  (cytosol)
   Genes: (BC24_RS17020 or BC24_RS16250) and BC24_RS16270

63. 8-methyl-3-oxo-nonanoyl-ACPNADP+ oxidoreductase, EC 1.1.1.100
   8-methyl-3-oxo-nonanoyl-ACP + H+ + NADPH <-> 8-methyl-3-hydroxy-nonanoyl-ACP + NADP+  (cytosol)
   Genes: BC24_RS17040 or BC24_RS16260

64. 8-methyl-trans-non-2-enoyl-ACPNAD+ oxidoreductase (A-specific), EC 1.3.1.9
   8-methyl-trans-non-2-enoyl-ACP + H+ + NADH -> 8-methyl-nonanoyl-ACP + NAD+  (cytosol)
   Genes: BC24_RS14955

65. 8-methyl-nonanoyl-ACPmalonyl-[acyl-carrier-protein] C-acyltransferase (decarboxylating), EC 2.3.1.41
   8-methyl-nonanoyl-ACP + H+ + Malonyl-[acyl-carrier protein] -> 10-methyl-3-oxo-undecanoyl-ACP + acyl carrier protein + CO2  (cytosol)
   Genes: (BC24_RS16250 or BC24_RS17020) and BC24_RS16270

66. 10-methyl-3-oxo-undecanoyl-ACPNADP+ oxidoreductase, EC 1.1.1.100
   10-methyl-3-oxo-undecanoyl-ACP + H+ + NADPH <-> 10-methyl-3-hydroxy-undecanoyl-ACP + NADP+  (cytosol)
   Genes: BC24_RS16260 or BC24_RS17040

67. 3-hydroxyacyl-CoA dehydratase (3-hydroxyisobutyryl-CoA), EC 4.2.1.17
   2-Methylprop-2-enoyl-CoA + H2O -> (S)-3-Hydroxyisobutyryl-CoA  (cytosol)
   Genes: BC24_RS09600 or BC24_RS02055

68. 2-Methylprop-2-enoyl-CoA (2-Methylbut-2-enoyl-CoA), EC 4.2.1.17
   2-methylcrotonoyl-CoA(4-) + H2O <-> (2S,3S)-3-hydroxy-2-methylbutanoyl-CoA(4-)  (cytosol)
   Genes: BC24_RS09600 or BC24_RS02055

69. 3-hydroxyacyl-CoA dehydrogenase (2-Methylacetoacetyl-CoA), EC 1.1.1.35
   (2S,3S)-3-hydroxy-2-methylbutanoyl-CoA(4-) + NAD+ <-> 2-methylacetoacetyl-CoA(4-) + H+ + NADH  (cytosol)
   Genes: (BC24_RS02055 or BC24_RS09600) and unknown gene

70. Fatty-Acid- Coenzyme A Ligase (Tetradecanoate), EC 6.2.1.3
   ATP + CoA + tetradecanoate (n-C14:0) -> AMP + Diphosphate + Tetradecanoyl-CoA (n-C14:0CoA)  (cytosol)
   Genes: BC24_RS12525

71. C160 Fatty Acid Activation, EC 6.2.1.3
   ATP + CoA + Hexadecanoate (n-C16:0) -> AMP + Palmitoyl-CoA (n-C16:0CoA) + Diphosphate  (cytosol)
   Genes: BC24_RS12525

72. Fatty-Acid- Coenzyme A Ligase (Hexadecenoate)
   ATP + CoA + Hexadecenoate (n-C16:1) <-> AMP + Hexadecenoyl-CoA (n-C16:1CoA) + Diphosphate  (cytosol)
   Genes: BC24_RS12525

73. C180 Fatty Acid Activation, EC 6.2.1.3
   ATP + CoA + octadecanoate (n-C18:0) -> AMP + Diphosphate + Stearoyl-CoA (n-C18:0CoA)  (cytosol)
   Genes: BC24_RS12525

74. C181 Fatty Acid Activation, EC 6.2.1.3
   ATP + CoA + octadecenoate (n-C18:1) -> AMP + Octadecenoyl-CoA (n-C18:1CoA) + Diphosphate  (cytosol)
   Genes: BC24_RS12525

75. fatty-acid--CoA ligase (ANTEISO15), EC 6.2.1.3
   ATP + CoA + Fatty acid (Anteiso-C15:0) <-> fa4coa,Anteiso-C15:0 CoA Anteisopentadecanoyl-CoA + AMP + Diphosphate  (cytosol)
   Genes: BC24_RS12525

76. fatty-acid--CoA ligase (ANTEISO17), EC 6.2.1.3
   ATP + CoA + Fatty acid (Anteiso-C17:0) <-> fa12coa,Anteiso-C17:0 CoA Anteisoheptadecanoyl-CoA + AMP + Diphosphate  (cytosol)
   Genes: BC24_RS12525

77. fatty-acid--CoA ligase (ISO14), EC 6.2.1.3
   ATP + CoA + Fatty acid (Iso-C14:0) <-> AMP + fa1coa,Iso-C14:0 CoA Isotetradecanoyl-CoA + Diphosphate  (cytosol)
   Genes: BC24_RS12525

78. fatty-acid--CoA ligase (ISO15), EC 6.2.1.3
   ATP + CoA + Fatty acid (Iso-C15:0) <-> AMP + fa3coa,Iso-C15:0 CoA Isopentadecanoyl-CoA + Diphosphate  (cytosol)
   Genes: BC24_RS12525

79. fatty-acid--CoA ligase (ISO16), EC 6.2.1.3
   ATP + CoA + Fatty acid (iso-C16:0) <-> AMP + fa6coa,Iso-C16:0 CoA Isohexadecanoyl-CoA + Diphosphate  (cytosol)
   Genes: BC24_RS12525

80. fatty-acid--CoA ligase (ISO17), EC 6.2.1.3
   ATP + CoA + Fatty acid (Iso-C17:0) <-> AMP + fa11coa, Iso-C17:0 CoA Isoheptadecanoyl-CoA + Diphosphate  (cytosol)
   Genes: BC24_RS12525

81. 3-hydroxyacyl-CoA dehydrogenase (acetoacetyl-CoA), EC 1.1.1.35
   Acetoacetyl-CoA + H+ + NADH <-> (S)-3-hydroxybutanoyl-CoA(4-) + NAD+  (cytosol)
   Genes: (BC24_RS02055 or BC24_RS09600) and unknown gene

82. 3-hydroxyacyl-CoA dehydratase (3-hydroxybutanoyl-CoA), EC 4.2.1.17
   (S)-3-hydroxybutanoyl-CoA(4-) <-> crotonoyl-CoA(4-) + H2O  (cytosol)
   Genes: BC24_RS09600 or BC24_RS02055

83. 3-hydroxyacyl-CoA dehydrogenase (3-oxohexanoyl-CoA), EC 1.1.1.35
   3-Oxohexanoyl-CoA + H+ + NADH <-> (S)-3-Hydroxyhexanoyl-CoA + NAD+  (cytosol)
   Genes: (BC24_RS02055 or BC24_RS09600) and unknown gene

84. 3-hydroxyacyl-CoA dehydrogenase (3-oxooctanoyl-CoA), EC 1.1.1.35
   3-Oxooctanoyl-CoA + H+ + NADH <-> (S)-3-Hydroxyoctanoyl-CoA + NAD+  (cytosol)
   Genes: unknown gene and (BC24_RS09600 or BC24_RS02055)

85. 3-hydroxyacyl-CoA dehydratase (3-hydroxyoctanoyl-CoA), EC 4.2.1.17
   (S)-3-Hydroxyoctanoyl-CoA <-> H2O + trans-Oct-2-enoyl-CoA  (cytosol)
   Genes: BC24_RS09600 or BC24_RS02055

86. 3-hydroxyacyl-CoA dehydrogenase (3-oxodecanoyl-CoA), EC 1.1.1.35
   3-Oxodecanoyl-CoA + H+ + NADH <-> (S)-3-Hydroxydecanoyl-CoA + NAD+  (cytosol)
   Genes: (BC24_RS02055 or BC24_RS09600) and unknown gene

87. 3-hydroxyacyl-CoA dehydratase (3-hydroxydecanoyl-CoA), EC 4.2.1.17
   (S)-3-Hydroxydecanoyl-CoA <-> trans-Dec-2-enoyl-CoA + H2O  (cytosol)
   Genes: BC24_RS02055 or BC24_RS09600

88. 3-hydroxyacyl-CoA dehydrogenase (3-oxododecanoyl-CoA), EC 1.1.1.35
   3-Oxododecanoyl-CoA + H+ + NADH <-> (S)-3-Hydroxydodecanoyl-CoA + NAD+  (cytosol)
   Genes: unknown gene and (BC24_RS02055 or BC24_RS09600)

89. 3-hydroxyacyl-CoA dehydratase (3-hydroxydodecanoyl-CoA), EC 4.2.1.17
   (S)-3-Hydroxydodecanoyl-CoA <-> trans-Dodec-2-enoyl-CoA + H2O  (cytosol)
   Genes: BC24_RS02055 or BC24_RS09600

90. 3-hydroxyacyl-CoA dehydrogenase (3-oxotetradecanoyl-CoA), EC 1.1.1.35
   3-Oxotetradecanoyl-CoA + H+ + NADH <-> (S)-3-Hydroxytetradecanoyl-CoA + NAD+  (cytosol)
   Genes: (BC24_RS02055 or BC24_RS09600) and unknown gene

91. 3-hydroxyacyl-CoA dehydratase (3-hydroxytetradecanoyl-CoA), EC 4.2.1.17
   (S)-3-Hydroxytetradecanoyl-CoA <-> H2O + trans-Tetradec-2-enoyl-CoA  (cytosol)
   Genes: BC24_RS02055 or BC24_RS09600

92. 3-hydroxyacyl-CoA dehydrogenase (3-oxohexadecanoyl-CoA), EC 1.1.1.35
   3-oxopalmitoyl-CoA(4-) + H+ + NADH <-> (S)-3-Hydroxyhexadecanoyl-CoA + NAD+  (cytosol)
   Genes: (BC24_RS02055 or BC24_RS09600) and unknown gene

93. 3-hydroxyacyl-CoA dehydratase (3-hydroxyhexadecanoyl-CoA), EC 4.2.1.17
   (S)-3-Hydroxyhexadecanoyl-CoA <-> H2O + trans-Hexadec-2-enoyl-CoA  (cytosol)
   Genes: BC24_RS02055 or BC24_RS09600

94. 3-hydroxyadipyl-CoA dehydrogenase (NADH), EC 1.1.1.35
   (3S)-3-Hydroxyadipyl-CoA + NAD+ -> H+ + NADH + 3-Oxoadipyl-CoA  (cytosol)
   Genes: unknown gene and (BC24_RS02055 or BC24_RS09600)

95. beta-ketoacyl-ACP synthase, EC 2.3.1.41
   Acetyl-ACP + H+ + Malonyl-[acyl-carrier protein] -> acyl carrier protein + Acetoacetyl-ACP + CO2  (cytosol)
   Genes: (BC24_RS16270 and (BC24_RS16250 or BC24_RS17020)) or BC24_RS09685

96. 3-oxoacyl-[acyl-carrier-protein] reductase (n-C4:0), EC 1.1.1.100
   Acetoacetyl-ACP + H+ + NADPH <-> (3R)-3-Hydroxyacyl-[acyl-carrier protein] + NADP+  (cytosol)
   Genes: BC24_RS16260 or BC24_RS17040

97. 3-hydroxyacyl-[acyl-carrier-protein] dehydratase (n-C4:0), EC 4.2.1.59
   (3R)-3-Hydroxyacyl-[acyl-carrier protein] -> But-2-enoyl-[acyl-carrier protein] + H2O  (cytosol)

98. enoyl-[acyl-carrier-protein] reductase (NADH) (n-C4:0), EC 1.3.1.9
   But-2-enoyl-[acyl-carrier protein] + H+ + NADH -> Butyryl-ACP (n-C4:0ACP) + NAD+  (cytosol)
   Genes: BC24_RS14955

99. 3-oxoacyl-[acyl-carrier-protein] synthase (n-C6:0), EC 2.3.1.41
   Butyryl-ACP (n-C4:0ACP) + H+ + Malonyl-[acyl-carrier protein] -> 3-Oxohexanoyl-[acyl-carrier protein] + acyl carrier protein + CO2  (cytosol)
   Genes: (BC24_RS16270 and (BC24_RS16250 or BC24_RS17020)) or BC24_RS09685

100. 3-oxoacyl-[acyl-carrier-protein] reductase (n-C6:0), EC 1.1.1.100
   3-Oxohexanoyl-[acyl-carrier protein] + H+ + NADPH <-> (R)-3-Hydroxyhexanoyl-[acyl-carrier protein] + NADP+  (cytosol)
   Genes: BC24_RS16260 or BC24_RS17040

101. 3-hydroxyacyl-[acyl-carrier-protein] dehydratase (n-C6:0), EC 4.2.1.59
   (R)-3-Hydroxyhexanoyl-[acyl-carrier protein] -> H2O + trans-Hex-2-enoyl-[acyl-carrier protein]  (cytosol)

102. enoyl-[acyl-carrier-protein] reductase (NADH) (n-C6:0), EC 1.3.1.9
   H+ + NADH + trans-Hex-2-enoyl-[acyl-carrier protein] -> Hexanoyl-ACP (n-C6:0ACP) + NAD+  (cytosol)
   Genes: BC24_RS14955

103. 3-oxoacyl-[acyl-carrier-protein] synthase (n-C8:0), EC 2.3.1.41
   H+ + Hexanoyl-ACP (n-C6:0ACP) + Malonyl-[acyl-carrier protein] -> 3-Oxooctanoyl-[acyl-carrier protein] + acyl carrier protein + CO2  (cytosol)
   Genes: (BC24_RS16270 and (BC24_RS16250 or BC24_RS17020)) or BC24_RS09685

104. 3-oxoacyl-[acyl-carrier-protein] reductase (n-C8:0), EC 1.1.1.100
   3-Oxooctanoyl-[acyl-carrier protein] + H+ + NADPH <-> (R)-3-Hydroxyoctanoyl-[acyl-carrier protein] + NADP+  (cytosol)
   Genes: BC24_RS16260 or BC24_RS17040

105. 3-hydroxyacyl-[acyl-carrier-protein] dehydratase (n-C8:0), EC 4.2.1.59
   (R)-3-Hydroxyoctanoyl-[acyl-carrier protein] -> H2O + trans-Oct-2-enoyl-[acyl-carrier protein]  (cytosol)

106. enoyl-[acyl-carrier-protein] reductase (NADH) (n-C8:0), EC 1.3.1.9
   H+ + NADH + trans-Oct-2-enoyl-[acyl-carrier protein] -> NAD+ + Octanoyl-ACP (n-C8:0ACP)  (cytosol)
   Genes: BC24_RS14955

107. 3-oxoacyl-[acyl-carrier-protein] synthase (n-C10:0), EC 2.3.1.41
   H+ + Malonyl-[acyl-carrier protein] + Octanoyl-ACP (n-C8:0ACP) -> 3-Oxodecanoyl-[acyl-carrier protein] + acyl carrier protein + CO2  (cytosol)
   Genes: (BC24_RS16270 and (BC24_RS16250 or BC24_RS17020)) or BC24_RS09685

108. 3-oxoacyl-[acyl-carrier-protein] reductase (n-C10:0), EC 1.1.1.100
   3-Oxodecanoyl-[acyl-carrier protein] + H+ + NADPH <-> (R)-3-Hydroxydecanoyl-[acyl-carrier protein] + NADP+  (cytosol)
   Genes: BC24_RS17040 or BC24_RS16260

109. 3-hydroxyacyl-[acyl-carrier-protein] dehydratase (n-C10:0), EC 4.2.1.59
   (R)-3-Hydroxydecanoyl-[acyl-carrier protein] -> H2O + trans-Dec-2-enoyl-[acyl-carrier protein]  (cytosol)

110. enoyl-[acyl-carrier-protein] reductase (NADH) (n-C10:0), EC 1.3.1.9
   H+ + NADH + trans-Dec-2-enoyl-[acyl-carrier protein] -> Decanoyl-ACP (n-C10:0ACP) + NAD+  (cytosol)
   Genes: BC24_RS14955

111. 3-oxoacyl-[acyl-carrier-protein] synthase (n-C12:0), EC 2.3.1.41
   Decanoyl-ACP (n-C10:0ACP) + H+ + Malonyl-[acyl-carrier protein] -> 3-Oxododecanoyl-[acyl-carrier protein] + acyl carrier protein + CO2  (cytosol)
   Genes: ((BC24_RS16250 or BC24_RS17020) and BC24_RS16270) or BC24_RS09685

112. 3-oxoacyl-[acyl-carrier-protein] reductase (n-C12:0), EC 1.1.1.100
   3-Oxododecanoyl-[acyl-carrier protein] + H+ + NADPH <-> (R)-3-Hydroxydodecanoyl-[acyl-carrier protein] + NADP+  (cytosol)
   Genes: BC24_RS17040 or BC24_RS16260

113. 3-hydroxyacyl-[acyl-carrier-protein] dehydratase (n-C12:0), EC 4.2.1.59
   (R)-3-Hydroxydodecanoyl-[acyl-carrier protein] -> H2O + trans-Dodec-2-enoyl-[acyl-carrier protein]  (cytosol)

114. enoyl-[acyl-carrier-protein] reductase (NADH) (n-C12:0), EC 1.3.1.9
   H+ + NADH + trans-Dodec-2-enoyl-[acyl-carrier protein] -> Dodecanoyl-ACP (n-C12:0ACP) + NAD+  (cytosol)
   Genes: BC24_RS14955

115. 3-oxoacyl-[acyl-carrier-protein] synthase (n-C14:0), EC 2.3.1.41
   Dodecanoyl-ACP (n-C12:0ACP) + H+ + Malonyl-[acyl-carrier protein] -> 3-Oxotetradecanoyl-[acyl-carrier protein] + acyl carrier protein + CO2  (cytosol)
   Genes: (BC24_RS16270 and (BC24_RS17020 or BC24_RS16250)) or BC24_RS09685

116. 3-oxoacyl-[acyl-carrier-protein] reductase (n-C14:0), EC 1.1.1.100
   3-Oxotetradecanoyl-[acyl-carrier protein] + H+ + NADPH <-> (R)-3-Hydroxytetradecanoyl-[acyl-carrier protein] + NADP+  (cytosol)
   Genes: BC24_RS17040 or BC24_RS16260

117. 3-hydroxyacyl-[acyl-carrier-protein] dehydratase (n-C14:0), EC 4.2.1.59
   (R)-3-Hydroxytetradecanoyl-[acyl-carrier protein] -> H2O + trans-Tetradec-2-enoyl-[acyl-carrier protein]  (cytosol)

118. enoyl-[acyl-carrier-protein] reductase (NADH) (n-C14:0), EC 1.3.1.9
   H+ + NADH + trans-Tetradec-2-enoyl-[acyl-carrier protein] -> Myristoyl-ACP (n-C14:0ACP) + NAD+  (cytosol)
   Genes: BC24_RS14955

119. 3-oxoacyl-[acyl-carrier-protein] synthase (n-C16:0), EC 2.3.1.41
   H+ + Malonyl-[acyl-carrier protein] + Myristoyl-ACP (n-C14:0ACP) -> 3-Oxohexadecanoyl-[acyl-carrier protein] + acyl carrier protein + CO2  (cytosol)
   Genes: ((BC24_RS16250 or BC24_RS17020) and BC24_RS16270) or BC24_RS09685

120. 3-oxoacyl-[acyl-carrier-protein] reductase (n-C16:0), EC 1.1.1.100
   3-Oxohexadecanoyl-[acyl-carrier protein] + H+ + NADPH <-> R-3-hydroxypalmitoyl-[acyl-carrier protein] + NADP+  (cytosol)
   Genes: BC24_RS16260 or BC24_RS17040

121. 3-hydroxyacyl-[acyl-carrier-protein] dehydratase (n-C16:0), EC 4.2.1.59
   R-3-hydroxypalmitoyl-[acyl-carrier protein] -> H2O + trans-Hexadec-2-enoyl-[acyl-carrier protein]  (cytosol)

122. enoyl-[acyl-carrier-protein] reductase (NADH) (n-C16:0), EC 1.3.1.9
   H+ + NADH + trans-Hexadec-2-enoyl-[acyl-carrier protein] -> NAD+ + Palmitoyl-ACP (n-C16:0ACP)  (cytosol)
   Genes: BC24_RS14955

123. 3-oxoacyl-[acyl-carrier-protein] synthase (n-C18:0), EC 2.3.1.41
   H+ + Malonyl-[acyl-carrier protein] + Palmitoyl-ACP (n-C16:0ACP) -> 3-Oxooctadecanoyl-[acyl-carrier protein] + acyl carrier protein + CO2  (cytosol)
   Genes: BC24_RS16270 and (BC24_RS16250 or BC24_RS17020)

124. 3-oxoacyl-[acyl-carrier-protein] reductase (n-C18:0), EC 1.1.1.100
   3-Oxooctadecanoyl-[acyl-carrier protein] + H+ + NADPH <-> (R)-3-Hydroxyoctadecanoyl-[acyl-carrier protein] + NADP+  (cytosol)
   Genes: BC24_RS17040 or BC24_RS16260

125. 3-hydroxyacyl-[acyl-carrier-protein] dehydratase (n-C18:0), EC 4.2.1.59
   (R)-3-Hydroxyoctadecanoyl-[acyl-carrier protein] -> H2O + trans-octadec-2-enoyl-[acyl-carrier protein]  (cytosol)

126. enoyl-[acyl-carrier-protein] reductase (NADH) (n-C18:0), EC 1.3.1.9
   H+ + NADH + trans-octadec-2-enoyl-[acyl-carrier protein] -> NAD+ + Octadecanoyl-ACP (n-C18:0ACP)  (cytosol)
   Genes: BC24_RS14955

Genes: BC24_RS17040, BC24_RS16260, BC24_RS16270, BC24_RS16250, BC24_RS17020, BC24_RS09685, BC24_RS14955, BC24_RS09600, BC24_RS02055, BC24_RS12525